EMBL GEMs Bradyrhizobium japonicum USDA 6: Lipopolysaccharide Biosynthesis / Recycling
Organism: Bradyrhizobium japonicum USDA 6
31 reactions and 21 genes.
The model file names no subsystems; reactions are grouped by the subsystem or pathway that their identifiers have in BiGG, VMH, KEGG or MetaCyc, so a group may be only a fragment of its pathway.

1. 3-deoxy -D-manno-octulosonic -acid 8-phosphate synthase, EC 2.5.1.55
   D-Arabinose 5-phosphate + H2O + Phosphoenolpyruvate => 3-Deoxy-D-manno-octulosonate 8-phosphate + Phosphate  (cytosol)
   Genes: kdsA

2. 3-deoxy-manno-octulosonate-8-phosphatase, EC 3.1.3.45
   H2O + 3-Deoxy-D-manno-octulosonate 8-phosphate => 3-Deoxy-D-manno-2-octulosonate + Phosphate  (cytosol)

3. 3-deoxy-manno-octulosonate cytidylyltransferase, EC 2.7.7.38
   CTP + 3-Deoxy-D-manno-2-octulosonate => CMP-3-deoxy-D-manno-octulosonate + Diphosphate  (cytosol)
   Genes: QIH94_RS39105

4. 3-deoxy-D-manno-octulosonic acid transferase, EC 2.4.99.12
   CMP-3-deoxy-D-manno-octulosonate + 2,3,2'3'-Tetrakis(beta-hydroxymyristoyl)-D-glucosaminyl-1,6-beta-D-glucosamine 1,4'-bisphosphate => CMP + H+ + KDO-lipid IV(A)  (cytosol)
   Genes: WP_014491934.1

5. 3-deoxy-D-manno-octulosonic acid transferase, EC 2.4.99.13
   CMP-3-deoxy-D-manno-octulosonate + KDO-lipid IV(A) => CMP + H+ + KDO(2)-lipid IV(A)  (cytosol)
   Genes: WP_014491934.1

6. Endotoxin Synthesis (lauroyl transferase), EC 2.3.1.241
   Dodecanoyl-ACP (n-C12:0ACP) + KDO(2)-lipid IV(A) => Acyl carrier protein + KDO(2)-lipid IV(A) with laurate  (cytosol)
   Genes: WP_014496120.1

7. UDP-N-acetylglucosamine acyltransferase, EC 2.3.1.129
   (R)-3-Hydroxytetradecanoyl-[acyl-carrier protein] + UDP-N-acetyl-D-glucosamine <=> Acyl carrier protein + UDP-3-O-(3-hydroxytetradecanoyl)-N-acetylglucosamine  (cytosol)
   Genes: WP_014494946.1 or (QIH94_RS25270 and WP_014494946.1)

8. UDP-3-O-acetylglucosamine deacetylase, EC 3.5.1.108
   H2O + UDP-3-O-(3-hydroxytetradecanoyl)-N-acetylglucosamine => Acetate + UDP-3-O-(3-hydroxytetradecanoyl)-D-glucosamine  (cytosol)
   Genes: lpxC

9. UDP-3-O-(3-hydroxymyristoyl)glucosamine acyltransferase, EC 2.3.1.191
   (R)-3-Hydroxytetradecanoyl-[acyl-carrier protein] + UDP-3-O-(3-hydroxytetradecanoyl)-D-glucosamine => Acyl carrier protein + H+ + UDP-2,3-bis(3-hydroxytetradecanoyl)glucosamine  (cytosol)
   Genes: WP_014494943.1

10. Lipid A disaccaride synthase, EC 2.4.1.182
   2,3-Bis(3-hydroxytetradecanoyl)-beta-D-glucosaminyl 1-phosphate + UDP-2,3-bis(3-hydroxytetradecanoyl)glucosamine => H+ + Lipid A Disaccharide + UDP  (cytosol)
   Genes: WP_014494948.1

11. Tetraacyldisaccharide 4'kinase, EC 2.7.1.130
   ATP + Lipid A Disaccharide => ADP + H+ + 2,3,2'3'-Tetrakis(beta-hydroxymyristoyl)-D-glucosaminyl-1,6-beta-D-glucosamine 1,4'-bisphosphate  (cytosol)
   Genes: WP_014491935.1

12. UDP-sugar hydrolase, EC 3.6.1.54
   H2O + UDP-2,3-bis(3-hydroxytetradecanoyl)glucosamine => 2 H+ + 2,3-Bis(3-hydroxytetradecanoyl)-beta-D-glucosaminyl 1-phosphate + UMP  (cytosol)
   Genes: WP_014493936.1

13. Endotoxin Synthesis (myristoyl transferase), EC 2.3.1.243
   KDO(2)-lipid IV(A) with laurate + Myristoyl-ACP (n-C14:0ACP) => Acyl carrier protein + KDO(2)-lipid (A)  (cytosol)

14. Heptosyltransferase I (LPS core synthesis), EC 2.4
   ADP-L-glycero-D-manno-heptose + KDO(2)-lipid (A) => ADP + H+ + Heptosyl-kdo2-lipidA  (cytosol)

15. Heptosyltransferase II (LPS core synthesis), EC 2
   ADP-L-glycero-D-manno-heptose + Heptosyl-kdo2-lipidA => ADP + H+ + Heptosyl-heptosyl-kdo2-lipidA  (cytosol)
   Genes: WP_028170553.1

16. Glucosyltransferase (LPS core synthesis) (glucosyl-(1->4Hep1)-heptosyl-(1->3)-heptosyl-(1->5)-kdo2-lipidA)
   Heptosyl-heptosyl-kdo2-lipidA + UDPglucose => H+ + UDP + Glucosyl-heptosyl-heptosyl-kdo2-lipidA  (cytosol)
   Genes: WP_014493337.1

17. Heptosyltransferase (LPS core synthesis) (heptosyl-(1->3Hep2)-glucosyl-(1->4Hep1)-heptosyl-(1->3)-heptosyl-(1->5)-kdo2-lipidA)
   ADP-L-glycero-D-manno-heptose + Glucosyl-heptosyl-heptosyl-kdo2-lipidA => ADP + H+ + Heptosyl-glucosyl-heptosyl-heptosyl-kdo2-lipidA  (cytosol)

18. Geobacter metallireucens modelified lipid A transport via ABC system (periplasm)
   ATP [cytosol] + H2O [cytosol] + Heptosyl-glucosyl-heptosyl-heptosyl-kdo2-lipidA [cytosol] => ADP [cytosol] + H+ [cytosol] + Phosphate [cytosol] + Heptosyl-glucosyl-heptosyl-heptosyl-kdo2-lipidA [periplasm]
   Genes: WP_014493901.1

19. 4-amino-4-deoxy-L-arabinotransferase (LPS lipid A modification, periplasmic face of membrane))
   Undecaprenyl phosphate-4-amino-4-deoxy-L-arabinose + Heptosyl-glucosyl-heptosyl-heptosyl-kdo2-lipidA => Undecaprenyl phosphate + 4-Amino-4-deoxy-L-arabinose modified core oligosaccharide lipid A (G. metallireducens, variant 1)  (periplasm)
   Genes: WP_014495423.1

20. G. metallireducens core lipid A transport via ABC system (periplasm to extracellular)
   ATP [cytosol] + H2O [cytosol] + 4-Amino-4-deoxy-L-arabinose modified core oligosaccharide lipid A (G. metallireducens, variant 1) [periplasm] => ADP [cytosol] + H+ [cytosol] + Phosphate [cytosol] + 4-Amino-4-deoxy-L-arabinose modified core oligosaccharide lipid A (G. metallireducens, variant 1) [extracellular space]

21. Undecaprenyl phosphate transport (cytoplasm to periplasm)
   Undecaprenyl phosphate [periplasm] => Undecaprenyl phosphate [cytosol]

22. Lipid A transport via ABC system (periplasm)
   ATP [cytosol] + H2O [cytosol] + KDO(2)-lipid (A) [cytosol] => ADP [cytosol] + H+ [cytosol] + Phosphate [cytosol] + KDO(2)-lipid (A) [periplasm]
   Genes: WP_014493901.1 or WP_014496133.1

23. Lipid A transport via vector (periplasm to extracellular)
   KDO(2)-lipid (A) [periplasm] => KDO(2)-lipid (A) [extracellular space]

24. Sedoheptulose 7-phosphate isomerase, EC 5.3.1.28
   Sedoheptulose 7-phosphate => D-Glycero-D-manno-heptose 7-phosphate  (cytosol)

25. D-glycero-D-manno-heptose 7-phosphate kinase
   ATP + D-Glycero-D-manno-heptose 7-phosphate => ADP + D-Glycero-D-manno-heptose 1,7-bisphosphate + H+  (cytosol)
   Genes: WP_014493907.1

26. D-glycero-D-manno-heptose 1,7-bisphosphate phosphatase
   D-Glycero-D-manno-heptose 1,7-bisphosphate + H2O => D-Glycero-D-manno-heptose 1-phosphate + Phosphate  (cytosol)

27. D-glycero-D-manno-hepose 1-phosphate adenyltransferase, EC 2.7.7.70
   ATP + D-Glycero-D-manno-heptose 1-phosphate + H+ => ADP-D-glycero-D-manno-heptose + Diphosphate  (cytosol)
   Genes: WP_014493907.1

28. ADP-D-glycero-D-manno-heptose epimerase, EC 5.1.3.20
   ADP-D-glycero-D-manno-heptose => ADP-L-glycero-D-manno-heptose  (cytosol)
   Genes: WP_014493906.1

29. UDP-glucuronate C-4'' decarboxylase, EC 1.1.1.305
   NAD+ + UDP-D-glucuronate => CO2 + NADH + UDP-4-keto-pyranose  (cytosol)
   Genes: WP_014493834.1

30. UDP-4''-ketopentose:UDP-4-amino-4-deoxy-L-arabinose aminotransferase, EC 2.6.1.87
   L-Glutamate + UDP-4-keto-pyranose <=> 2-Oxoglutarate + Uridine 5''-diphospho-{beta}-4-deoxy-4-amino-L-arabinose  (cytosol)
   Genes: WP_014493846.1 or WP_014496398.1

31. Transport (cytoplasm to periplasm)
   Undecaprenyl phosphate-4-amino-4-deoxy-L-arabinose [cytosol] => Undecaprenyl phosphate-4-amino-4-deoxy-L-arabinose [periplasm]

Genes: WP_014493906.1, WP_014496120.1, WP_014493337.1, WP_014493901.1, WP_014493907.1, WP_028170553.1, QIH94_RS39105, kdsA, WP_014495423.1, WP_014496133.1, WP_014494948.1, WP_014491934.1, WP_014491935.1, WP_014494943.1, WP_014494946.1, QIH94_RS25270, WP_014493834.1, WP_014493846.1, WP_014496398.1, lpxC, WP_014493936.1